One subsystem of iMF217_v2 (mfondi/CDKL5_recombinant_production), a genome-scale metabolic model of an organism or community that the file does not name: 10 reactions and 8 genes.
The model file names no subsystems; reactions are grouped by the subsystem or pathway that their identifiers have in BiGG, VMH, KEGG or MetaCyc, so a group may be only a fragment of its pathway.

1. 5-methyltetrahydrofolate:NAD+ oxidoreductase, EC 1.5.1.20
   NAD + 5-Methyltetrahydrofolate ⇌ NADH + H+ + 5-10-Methylenetetrahydrofolate  (cytosol)
   Genes: AUTOCOMPLETION
   Note: KEGG_RID:R07168
PROTEIN_CLASS:1.5.1.20

2. 5,10-methylenetetrahydrofolate:NADP+ oxidoreductase, EC 1.5.1.5
   NADP + 5-10-Methylenetetrahydrofolate ⇌ NADPH + 5-10-Methenyltetrahydrofolate  (cytosol)
   Genes: PSHA_RS10220
   Note: KEGG_RID:R01220

3. 5,10-Methenyltetrahydrofolate 5-hydrolase(decyclizing), EC 3.5.4.9
   H2O + 5-10-Methenyltetrahydrofolate ⇌ H+ + 10-Formyltetrahydrofolate  (cytosol)
   Genes: PSHA_RS10220
   Note: KEGG_RID:R01655
PROTEIN_CLASS:6.3.4.3

4. 10-Formyltetrahydrofolate:L-methionyl-tRNA N-formyltransferase, EC 2.1.2.9
   10-Formyltetrahydrofolate + L-Methionyl-tRNA ⇌ H+ + Tetrahydrofolate + N-Formylmethionyl-tRNA  (cytosol)
   Genes: PSHA_RS00110

5. 5,6,7,8-Tetrahydrofolate:NADP+ oxidoreductase, EC 1.5.1.3
   NADP + Tetrahydrofolate ⇌ NADPH + H+ + Dihydrofolate  (cytosol)
   Genes: PSHA_RS13055 or PSHA_RS00380
   Note: KEGG_RID:R00939

6. Dihydrofolate:NADP+ oxidoreductase, EC 1.5.1.3
   NADP + Dihydrofolate ⇌ NADPH + H+ + Folate  (cytosol)
   Genes: PSHA_RS13055 or PSHA_RS00380
   Note: KEGG_RID:R02236
PROTEIN_CLASS:1.5.1.3

7. (2) H+ + Tetrahydrofolate + N-Formyl-GAR => H2O + 5-10-Methenyltetrahydrofolate + GAR, EC 2.1.2.2
   2 H+ + Tetrahydrofolate + N-Formyl-GAR ⇌ H2O + 5-10-Methenyltetrahydrofolate + GAR  (cytosol)
   Genes: GapFill

8. S-Aminomethyldihydrolipoylprotein:(6S)-tetrahydrofolate, EC 2.1.2.10
   H2O + 5-10-Methenyltetrahydrofolate ⇌ H+ + 5-Formyltetrahydrofolate  (cytosol)
   Genes: PSHA_RS12185

9. 5-Formyltetrahydrofolate cyclo-ligase (ADP-forming), EC 6.3.3.2
   ATP + 5-Formyltetrahydrofolate → ADP + Phosphate + 5-10-Methenyltetrahydrofolate  (cytosol)
   Genes: PSHA_RS03265
   Note: KEGG_RID:R02301
PROTEIN_CLASS:6.3.3.2

10. 5-methyltetrahydrofolate:NADP+ oxidoreductase, EC 1.5.1.20
   NADP + 5-Methyltetrahydrofolate ⇌ NADPH + H+ + 5-10-Methylenetetrahydrofolate  (cytosol)
   Genes: GapFill

Genes: PSHA_RS10220, PSHA_RS03265, PSHA_RS13055, PSHA_RS00380, AUTOCOMPLETION, PSHA_RS00110, PSHA_RS12185, GapFill

Subsystem: One carbon pool by folate